Glycine, serine, alanine, and threonine metabolism in Pseudomonas aeruginosa B136 33
Subsystem of AGORA2 Pseudomonas aeruginosa B136 33, a genome-scale metabolic model of Pseudomonas aeruginosa B136 33, version 2.01. It holds 27 reactions and 67 genes.
Reactions are grouped by the subsystem they have in other AGORA2 strains.

reaction | equation | compartment | EC | gene rule | PMID
aspartate kinase, irreversible | L-aspartate + ATP -> 4-Phospho-L-aspartate + ADP | cytoplasm | - | 1280938.3.4252.peg | -
aspartate-semialdehyde dehydrogenase | L-Aspartate 4-semialdehyde + NADP+ + phosphate <-> 4-Phospho-L-aspartate + H+ + NADPH | cytoplasm | 1.2.1.11 | 1280938.3.1679_2.peg or 1280938.3.1870_2.peg or 1280938.3.1871_2.peg | -
Choline sulfate sulfohydrolase | Choline sulfate + H2O -> Choline + H+ + sulfate | cytoplasm | 3.1.6.6 | WP_015502112.1 or G655_RS00155 | -
choline dehydrogenase | Choline + NAD+ -> betaine aldehyde + H+ + NADH | cytoplasm | 1.1.1.-, 1.1.1.1 | WP_003137963.1 or WP_003136284.1 or G655_RS28375 or G655_RS27415 or G655_RS19540 or G655_RS13720 or G655_RS15200 or WP_015502922.1 or WP_009314468.1 or G655_RS14035 or G655_RS28650 | -
betaine-aldehyde dehydrogenase | betaine aldehyde + H2O + NAD+ -> glycine betaine + 2 H+ + NADH | cytoplasm | 1.2.1.8 | G655_RS28380 | -
betaine-aldehyde dehydrogenase | betaine aldehyde + H2O + NADP+ -> glycine betaine + 2 H+ + NADPH | cytoplasm | 1.2.1.8 | G655_RS28380 | -
Creatine amidinohydrolase | creatine + H2O <-> Sarcosine + Urea | cytoplasm | - | G655_RS18160 | -
sarcosine oxidase | H2O + O2 + Sarcosine -> formaldehyde + Glycine + Hydrogen peroxide | cytoplasm | 1.5.3.1 | G655_RS28605 and G655_RS28595 | -
glycine-cleavage complex | Glycine + H+ + Lipoylprotein -> S-Aminomethyldihydrolipoylprotein + CO2 | cytoplasm | 1.4.4.2 | G655_RS27550 or G655_RS12870 or WP_003141820.1 | -
glycine cleavage complex | S-Aminomethyldihydrolipoylprotein + 5,6,7,8-Tetrahydrofolate -> Dihydrolipolprotein + 5,10-Methylenetetrahydrofolate + Ammonium | cytoplasm | 2.1.2.10 | ((G655_RS12885 or G655_RS27560) and (G655_RS27555 or G655_RS08735 or G655_RS12865)) or WP_015503400.1 or G655_RS20670 | -
glycine-cleavage complex | Dihydrolipolprotein + NAD+ -> H+ + Lipoylprotein + NADH | cytoplasm | 1.8.1.4 | WP_003101580.1 or G655_RS25585 or ((G655_RS12865 or G655_RS27555 or G655_RS08735) and (G655_RS12870 or G655_RS27550)) or ((G655_RS12865 or G655_RS08735 or G655_RS27555) and unknown genes | -
Glycine Hydroxymethyltransferase, Reversible | L-serine + 5,6,7,8-Tetrahydrofolate <-> Glycine + H2O + 5,10-Methylenetetrahydrofolate | cytoplasm | 2.1.2.1 | 1280938.3.2601.peg or 1280938.3.4930.peg or 1280938.3.5791.peg | -
Threonine Aldolase | L-threonine <-> Acetaldehyde + Glycine | cytoplasm | 4.1.2.5 | 1280938.3.4254.peg or 1280938.3.5789.peg | -
pro-D[c]:oxygen oxidoreductase (deaminating) | O2 + D-proline -> 1-pyrroline-2-carboxylate + Hydrogen peroxide + H+ | cytoplasm | 1.4.3.3 | WP_003145329.1 or G655_RS18880 | -
glycerate dehydrogenase | H+ + 3-hydroxypyruvate + NADH <-> D-glycerate + NAD+ | cytoplasm | 1.1.1.29 | G655_RS05250 or G655_RS05250 or G655_RS24470 or WP_003094919.1 or G655_RS05250 | -
Glycerate dehydrogenase (NADP) | H+ + 3-hydroxypyruvate + NADPH <-> D-glycerate + NADP+ | cytoplasm | 1.1.1.79, 1.1.1.81 | G655_RS05250 or G655_RS05250 | -
homoserine dehydrogenase (NADH) | L-homoserine + NAD+ <-> L-Aspartate 4-semialdehyde + H+ + NADH | cytoplasm | 1.1.1.3 | 1280938.3.1250.peg | -
homoserine dehydrogenase (NADPH) | L-homoserine + NADP+ <-> L-Aspartate 4-semialdehyde + H+ + NADPH | cytoplasm | 1.1.1.3 | 1280938.3.1250.peg | -
homoserine kinase | ATP + L-homoserine -> ADP + H+ + O-phosphonato-L-homoserine(2-) | cytoplasm | 2.7.1.39 | 1280938.3.5876_6.peg | -
Threonine Synthase | H2O + O-phosphonato-L-homoserine(2-) -> phosphate + L-threonine | cytoplasm | 4.2.3.1 | 1280938.3.1251.peg | -
L-Threonine Deaminase | L-threonine -> 2-Oxobutanoate + Ammonium | cytoplasm | 4.3.1.19 | 1280938.3.2349_2.peg or 1280938.3.339_3.peg or 1280938.3.3787_3.peg or 1280938.3.4309_1.peg | -
O-carbamoyl-L-serine ammonia-lyase (decarboxylating; pyruvate-forming) | H2O + H+ + O-Carbamoyl-L-serine <-> CO2 + 2 Ammonium + Pyruvate | cytoplasm | - | WP_003136285.1 or WP_003125878.1 | -
3-Phospho-D-glycerateNAD+ 2-oxidoreductase | 3-Phospho-D-glycerate + NAD+ <-> 3-phosphonatooxypyruvate(3-) + H+ + NADH | cytoplasm | 1.1.1.95 | 1280938.3.323.peg or 1280938.3.3818.peg or 1280938.3.4963.peg | -
Phosphoserine Transaminase | 3-phosphonatooxypyruvate(3-) + L-glutamate -> 2-Oxoglutarate + O-Phospho-L-serine | cytoplasm | 2.6.1.52 | 1280938.3.1838_2.peg | -
Phosphoserine Phosphatase (L-Serine) | H2O + O-Phospho-L-serine -> phosphate + L-serine | cytoplasm | 3.1.3.3 | 1280938.3.1739_4.peg or 1280938.3.3346_4.peg or 1280938.3.344_4.peg or 1280938.3.3991_4.peg or 1280938.3.5316_4.peg or 1280938.3.5666_4.peg or 1280938.3.5930_4.peg | -
L-Serine hydro-lyase (adding homocysteine) | Hydrogen sulfide + L-serine -> L-cysteine + H2O | cytoplasm | - | WP_015502220.1 or G655_RS02025 | -
d_Serine deaminase | D-serine -> Ammonium + Pyruvate | cytoplasm | 4.3.1.18 | G655_RS08020 or WP_010793257.1 | -

Genes: 1280938.3.1679_2.peg, 1280938.3.1870_2.peg, 1280938.3.1871_2.peg, 1280938.3.4252.peg, G655_RS28380, WP_003137963.1, WP_003136284.1, G655_RS28375, G655_RS27415, G655_RS19540, G655_RS13720, G655_RS15200, WP_015502922.1, WP_009314468.1, G655_RS14035, G655_RS28650, WP_015502112.1, G655_RS00155, G655_RS18160, WP_015502220.1, G655_RS02025, WP_003145329.1, G655_RS18880, G655_RS27550, G655_RS12870, WP_003141820.1, G655_RS12885, G655_RS27560, G655_RS27555, G655_RS08735, G655_RS12865, WP_015503400.1, G655_RS20670, WP_003101580.1, G655_RS25585, 1280938.3.2601.peg, 1280938.3.4930.peg, 1280938.3.5791.peg, G655_RS05250, G655_RS24470, WP_003094919.1, 1280938.3.1250.peg, 1280938.3.5876_6.peg, WP_003136285.1, WP_003125878.1, 1280938.3.323.peg, 1280938.3.3818.peg, 1280938.3.4963.peg, 1280938.3.1838_2.peg, 1280938.3.1739_4.peg, 1280938.3.3346_4.peg, 1280938.3.344_4.peg, 1280938.3.3991_4.peg, 1280938.3.5316_4.peg, 1280938.3.5666_4.peg, 1280938.3.5930_4.peg, G655_RS28605, G655_RS28595, G655_RS08020, WP_010793257.1, 1280938.3.4254.peg, 1280938.3.5789.peg, 1280938.3.2349_2.peg, 1280938.3.339_3.peg, 1280938.3.3787_3.peg, 1280938.3.4309_1.peg, 1280938.3.1251.peg